AGORA2 Staphylococcus aureus ST228 10497: CoA synthesis
Organism: Staphylococcus aureus ST228 10497
11 reactions and 10 genes.

- apoprotein + CoA => acyl carrier protein + H+ + adenosine 3,5-bismonophosphate(4-) in the cytosol. acyl-carrier protein synthase (EC 2.7.8.7), encoded by Staphylococcus_aureus_ST228_10497__.RAST.CDS.1914.
- 3-methyl-2-oxobutanoate + H2O + 5,10-Methylenetetrahydrofolate => 2-Dehydropantoate + 5,6,7,8-Tetrahydrofolate in the cytosol. 3-methyl-2-oxobutanoate hydroxymethyltransferase (EC 2.1.2.11), encoded by 1075077.3.2445.peg.
- 2-Dehydropantoate + H+ + NADPH => NADP+ + (R)-Pantoate in the cytosol. 2-dehydropantoate 2-reductase (EC 1.1.1.169), encoded by 1075077.3.2285.peg or 1075077.3.2446.peg.
- beta-alanine + ATP + (R)-Pantoate => AMP + H+ + (R)-Pantothenate + Diphosphate in the cytosol. pantothenate synthase (EC 6.3.2.1), encoded by 1075077.3.2444.peg.
- ATP + (R)-Pantothenate => D-4-Phosphopantothenate + ADP + H+ in the cytosol. Pantothenate Kinase (EC 2.7.1.33), encoded by 1075077.3.1968_8.peg.
- D-4-Phosphopantothenate + ATP + L-cysteine => N-((R)-4-Phosphopantothenoyl)-L-cysteine + AMP + H+ + Diphosphate in the cytosol. Phosphopantothenate-Cysteine Ligase (EC 6.3.2.-, 6.3.2.5), encoded by Staphylococcus_aureus_ST228_10497__.RAST.CDS.1080.
- N-((R)-4-Phosphopantothenoyl)-L-cysteine + H+ => CO2 + Pantetheine 4-phosphate in the cytosol. Phosphopantothenoylcysteine Decarboxylase (EC 4.1.1.36), encoded by 1075077.3.1079.peg.
- ATP + H+ + Pantetheine 4-phosphate => Dephospho-CoA + Diphosphate in the cytosol. Phosphopantetheine Adenylyltransferase (Ec 2.7.7.3), encoded by 1075077.3.988_15.peg.
- ATP + Dephospho-CoA => ADP + CoA + H+ in the cytosol. Dephospho Coenzyme A Kinase (EC 2.7.1.24), encoded by 1075077.3.1554_12.peg.
- ATP + pantetheine <=> ADP + H+ + Pantetheine 4-phosphate in the cytosol. ATP:Pantothenate 4-Phosphotransferase (EC 2.7.1.33), encoded by 1075077.3.1968_8.peg.
- D-4-Phosphopantothenate + CTP + L-cysteine => N-((R)-4-Phosphopantothenoyl)-L-cysteine + CMP + H+ + Diphosphate in the cytosol. (R)-4-Phosphopantothenate:L-Cysteine Ligase Ec:6.3.2.5, encoded by 1075077.3.1079.peg.